Thiamine metabolism in Helicobacter pylori CPY6261
Subsystem of AGORA2 Helicobacter pylori CPY6261, a genome-scale metabolic model of Helicobacter pylori CPY6261, version 2.01. It holds 6 reactions and 9 genes.
Reactions are grouped by the subsystem they have in other AGORA2 strains.

- 4-Amino-5-hydroxymethyl-2-methylpyrimidine + ATP → 4-Amino-2-methyl-5-phosphomethylpyrimidine + ADP + proton in the cytoplasm. hydroxymethylpyrimidine kinase (ATP) (EC 2.7.1.49), encoded by DV55_RS06085.
- 4-Amino-2-methyl-5-phosphomethylpyrimidine + ATP → 2-Methyl-4-amino-5-hydroxymethylpyrimidine diphosphate + ADP in the cytoplasm. phosphomethylpyrimidine kinase (EC 2.7.4.7), encoded by 992019.3.812_18.peg.
- 2-Methyl-4-amino-5-hydroxymethylpyrimidine diphosphate + 4-Methyl-5-(2-phosphoethyl)-thiazole + proton → Diphosphate + Thiamin monophosphate in the cytoplasm. thiamine-phosphate diphosphorylase (EC 2.5.1.3), encoded by DV55_RS06090.
- 2-Methyl-4-amino-5-hydroxymethylpyrimidine diphosphate + 4-Methyl-5-[2-(phosphonooxy)ethyl]-1,3-thiazole-2-carboxylate + 2 proton ⇌ Carbon dioxide + Diphosphate + Thiamin monophosphate in the cytoplasm. Thiamine-phosphate diphosphorylase, encoded by 992019.3.813_5.peg.
- ATP + L-cysteine + 1-deoxy-D-xylulose 5-phosphate + L-tyrosine → 4-Hydroxy-benzyl alcohol + 4-Methyl-5-(2-phosphoethyl)-thiazole + L-alanine + AMP + Carbon dioxide + Water + proton + Diphosphate in the cytoplasm. thiazole phosphate synthesis, encoded by unknown genes and (DV55_RS04715 or WP_001147605.1 or DV55_RS06930) and unknown gene and DV55_RS06240 and unknown gene.
- ATP + Thiamin → AMP + proton + Thiamine diphosphate in the cytoplasm. Thiamin Pyrophosphokinase (Ec 2.7.6.2), encoded by DV55_RS08150.